One subsystem of AGORA 1.03 Coprococcus catus GD/7, a genome-scale metabolic model of Coprococcus catus GD/7: 6 reactions and 8 genes.

reaction | equation | compartment | EC | gene rule | PMID
Acetyl Coenzyme A C-Acetyltransferase | 2 Acetyl-CoA ⇌ Acetoacetyl-CoA + CoA | cytosol | 2.3.1.9 | (g.3102.peg.666 or g.3102.peg.401 or g.3102.peg.343 or g.3102.peg.2613) or (g.3102.peg.343 or g.3102.peg.2613 or g.3102.peg.666 or g.3102.peg.401) | -
phosphoribosylanthranilate isomerase | N-(5-Phospho-D-ribosyl)anthranilate ⇌ 1-(2-Carboxyphenylamino)-1-deoxy-D-ribulose 5-phosphate | cytosol | 5.3.1.24 | 717962.3.peg.2453 | -
tryptophan synthase (indoleglycerol phosphate) | C-(3-Indolyl)-glycerol 3-phosphate + L-serine → Glyceraldehyde 3-phosphate + H2O + L-tryptophan | cytosol | 4.2.1.20 | 717962.3.peg.2454 or 717962.3.peg.2455 | -
tryptophan transaminase | 2-Oxoglutarate + L-tryptophan ⇌ L-glutamate(1-) + Indolepyruvate | cytosol | 2.6.1.27 | 717962.3.peg.3065 | -
tryptophan synthase (indoleglycerol phosphate) | C-(3-Indolyl)-glycerol 3-phosphate → Glyceraldehyde 3-phosphate + Indole | cytosol | 4.1.2.8, 4.2.1.20 | 717962.3.peg.2454 or 717962.3.peg.2455 | -
tryptophan synthase (indole) | Indole + L-serine → H2O + L-tryptophan | cytosol | 4.2.1.122, 4.2.1.20 | 717962.3.peg.2454 or 717962.3.peg.2455 | -

Subsystem: Tryptophan metabolism